L-aspartate degradation II (aerobic) in an organism or community that the file does not name
Subsystem of MGYG000311580.gff (ParkinsonLab/ChickenGIT_modeling), a genome-scale metabolic model of an organism or community that the file does not name. It holds 3 reactions and 1 gene.

reaction | equation | compartment | EC | gene rule | PMID
L-Glutamate:ammonia ligase (ADP-forming) | ATP + L-Glutamate + NH3 => H+ + ADP + Phosphate + L-Glutamine | cytosol | 6.3.1.2 | MGYG000311580_8_31875_33941 | -
glutamine synthetase, putative | ATP + NH3 + Undecaprenyl-diphospho-N-acetylmuramoyl-(N-acetylglucosamine)-L-alanyl-D-glutamyl-L-lysyl-D-alanyl-D-alanine => H+ + ADP + Phosphate + Undecaprenyl-diphospho-N-acetylmuramoyl-(N-acetylglucosamine)-L-alanyl-D-glutaminyl-L-lysyl-D-alanyl-D-alanine | cytosol | 6.3.1.2 | MGYG000311580_8_31875_33941 | -
glutamine synthetase, putative | ATP + NH3 + Undecaprenyl-diphospho-N-acetylmuramoyl--N-acetylglucosamine-L-ala-D-glu-meso-2-6-diaminopimeloyl-D-ala-D-ala => H+ + ADP + Phosphate + Undecaprenyl-diphospho-N-acetylmuramoyl-(N-acetylglucosamine)-L-alanyl-D-glutaminyl-meso-2,6-diaminopimeloyl-D-alanyl-D-alanine | cytosol | 6.3.1.2 | MGYG000311580_8_31875_33941 | -